One subsystem of P. dorei H1 (complicatedZ/CGP), a genome-scale metabolic model of an organism or community that the file does not name: 28 reactions and 19 genes.
The model file names no subsystems; reactions are grouped by the subsystem or pathway that their identifiers have in BiGG, VMH, KEGG or MetaCyc, so a group may be only a fragment of its pathway.

1. Hydroxymethylbilane hydro-lyase(cyclizing), EC 4.2.1.75
   Hydroxymethylbilane ⇌ H2O + UroporphyrinogenIII  (cytosol)
   Genes: DHBNJBAL_04186

2. ATP:cob(I)yrinic acid-a,c-diamide Cobeta-adenosyltransferase, EC 2.5.1.17
   ATP + H+ + Cob(I)yrinate diamide → Triphosphate + Adenosyl cobyrinate diamide  (cytosol)
   Genes: DHBNJBAL_04530 or DHBNJBAL_01765

3. adenosylcobyric acid synthase (glutamine-hydrolysing), EC 6.3.5.10
   4 H2O + 4 ATP + 4 L-Glutamine + Adenosyl cobyrinate diamide → 4 ADP + 4 Phosphate + 4 L-Glutamate + 4 H+ + Adenosylcobyric acid  (cytosol)
   Genes: DHBNJBAL_01766

4. L-Glutamate:tRNA(Glu) ligase (AMP-forming), EC 6.1.1.17, 6.1.1.24
   ATP + L-Glutamate + tRNA-Glu → PPi + AMP + H+ + L-Glutamyl-tRNA-Glu  (cytosol)
   Genes: DHBNJBAL_04537

5. adenosylcobyric acid:(R)-1-aminopropan-2-yl phosphate ligase, EC 6.3.1.10
   ATP + (R)-1-Aminopropan-2-yl phosphate + Adenosylcobyric acid → ADP + Phosphate + H+ + Adenosyl cobinamide phosphate  (cytosol)
   Genes: DHBNJBAL_01768

6. Adenosyl cobinamide phosphate guanyltransferase, EC 2.7.7.62
   GTP + Adenosyl cobinamide phosphate → PPi + H+ + Adenosylcobinamide-GDP  (cytosol)
   Genes: DHBNJBAL_01774

7. Adenosylcobalamin 5'-phosphate synthase, EC 2.7.8.26
   alpha-Ribazole + Adenosylcobinamide-GDP ⇌ H+ + GMP + Calomide  (cytosol)
   Genes: DHBNJBAL_01772

8. adenosylcobyric acid:(R)-1-aminopropan-2-ol ligase (ADP-forming), EC 6.3.1.10
   ATP + 1-Aminopropan-2-ol + Adenosylcobyric acid → ADP + Phosphate + H+ + Adenosyl cobinamide  (cytosol)
   Genes: DHBNJBAL_01768

9. Adenosyl cobinamide kinase, EC 2.7.1.156
   ATP + Adenosyl cobinamide → ADP + H+ + Adenosyl cobinamide phosphate  (cytosol)
   Genes: DHBNJBAL_01774

10. rxn04413, EC 2.7.1.156
   GTP + Adenosyl cobinamide → GDP + H+ + Adenosyl cobinamide phosphate  (cytosol)
   Genes: DHBNJBAL_01774

11. L-threonine-O-3-phosphate carboxy-lyase, EC 4.1.1.81
   H+ + L-Threonine phosphate → CO2 + (R)-1-Aminopropan-2-yl phosphate  (cytosol)
   Genes: DHBNJBAL_01767

12. sirohydrochlorin cobalt-lyase, EC 4.99.1.3
   Co2+ + Sirohydrochlorin ⇌ 2 H+ + Cobalt-precorrin 2  (cytosol)
   Genes: DHBNJBAL_01758

13. S-adenosyl-L-methionine:cobalt-factor-II C20-methyltransferase, EC 2.1.1.151
   S-Adenosyl-L-methionine + Cobalt-precorrin 2 ⇌ S-Adenosyl-homocysteine + H+ + Cobalt-factor III  (cytosol)
   Genes: DHBNJBAL_01725

14. cobalt-precorrin-4 methyltransferase, EC 2.1.1.133
   S-Adenosyl-L-methionine + Cobalt-precorrin 4 ⇌ S-Adenosyl-homocysteine + H+ + Cobalt-precorrin 5  (cytosol)
   Genes: DHBNJBAL_01730

15. S-adenosyl-L-methionine:cobalt-precorrin-5B (C1)-methyltransferase, EC 2.1.1.195
   S-Adenosyl-L-methionine + Cobalt-precorrin 5B ⇌ S-Adenosyl-homocysteine + H+ + Cobalt-precorrin 6  (cytosol)
   Genes: DHBNJBAL_01729

16. precorrin-3B C17-methyltransferase, EC 2.1.1.131
   S-Adenosyl-L-methionine + Cobalt-precorrin 3 ⇌ S-Adenosyl-homocysteine + Cobalt-precorrin 4  (cytosol)
   Genes: DHBNJBAL_01732

17. rxn07588, EC 2.1.1.-, 2.1.1.132
   S-Adenosyl-L-methionine + Cobalt-precorrin 6B ⇌ S-Adenosyl-homocysteine + H+ + Cobalt-precorrin 7  (cytosol)
   Genes: DHBNJBAL_01731

18. S-adenosyl-L-methionine:cobalt-precorrin-7 C5-methyltransferase, EC 2.1.1.289
   S-Adenosyl-L-methionine + Cobalt-precorrin 7 ⇌ S-Adenosyl-homocysteine + H+ + Cobalt-precorrin 8  (cytosol)
   Genes: DHBNJBAL_01731

19. precorrin-8X methylmutase, EC 5.4.1.2, 5.4.99.60
   2 H+ + Cobalt-precorrin 8 ⇌ Cobyrinate  (cytosol)
   Genes: DHBNJBAL_01732

20. cobyrinate:L-glutamine amido-ligase (ADP-forming), EC 6.3.5.11
   2 H2O + 2 ATP + 2 L-Glutamine + Cobyrinate → 2 ADP + 2 Phosphate + 2 L-Glutamate + 2 H+ + Cob(II)yrinate diamide  (cytosol)
   Genes: DHBNJBAL_01764

21. S-adenosyl-L-methionine:precorrin-7 C15-methyltransferase (C-12-decarboxylating), EC 2.1.1.196
   S-Adenosyl-L-methionine + Cobalt-precorrin 7 → CO2 + S-Adenosyl-homocysteine + Cobalt-precorrin 8  (cytosol)
   Genes: DHBNJBAL_01731

22. precorrin-6A reductase, EC 1.3.1.54
   NADPH + H+ + Cobalt-precorrin 6 ⇌ NADP + Cobalt-precorrin 6B  (cytosol)
   Genes: DHBNJBAL_01729

23. cobalt-precorrin 5A acylhydrolase, EC 3.7.1.12
   H2O + Cobalt-precorrin 5 ⇌ Acetaldehyde + Cobalt-precorrin 5B  (cytosol)
   Genes: DHBNJBAL_01730

24. hydrogenobyrinic-acid-a,c-diamide:cobalt cobalt-ligase (ADP-forming), EC 6.6.1.2
   H2O + ATP + Co2+ + Hydrogenobyrinate diamide → ADP + Phosphate + 2 H+ + Cob(II)yrinate diamide  (cytosol)
   Genes: DHBNJBAL_00326

25. ATP:cobinamide Cobeta-adenosyltransferase, EC 2.5.1.17
   ATP + H+ + Cobinamide → Triphosphate + Adenosyl cobinamide  (cytosol)
   Genes: DHBNJBAL_04530 or DHBNJBAL_01765

26. ATP:cob(I)alamin Co-beta-adenosyltransferase, EC 2.5.1.17
   ATP + Cbl → Calomide + Triphosphate  (cytosol)
   Genes: DHBNJBAL_04530 or DHBNJBAL_01765

27. Nicotinate-nucleotide:dimethylbenzimidazole phospho-D-ribosyltransferase, EC 2.4.2.21
   Nicotinate ribonucleotide + Dimethylbenzimidazole ⇌ H+ + Niacin + alpha-Ribazole 5'-phosphate  (cytosol)
   Genes: DHBNJBAL_01773

28. alpha-ribazole 5-phosphate phosphatase, EC 3.1.3.73
   H2O + alpha-Ribazole 5'-phosphate → Phosphate + alpha-Ribazole  (cytosol)
   Genes: DHBNJBAL_01771

Subsystem: Porphyrin and chlorophyll metabolism